Vitamin B6 metabolism in Brevundimonas diminuta 470-4
Subsystem of AGORA 1.03 Brevundimonas diminuta 470-4, a genome-scale metabolic model of Brevundimonas diminuta 470-4. It holds 14 reactions and 13 genes.

reaction | equation | compartment | EC | gene rule | PMID
E4PD: Erythrose 4-phosphate dehydrogenase | D-Erythrose 4-phosphate + H2O + NAD+ ⇌ 4-Phospho-D-erythronate + 2 H+ + NADH | cytosol | 1.2.1.72 | 1035191.3.peg.2758 | -
PERD: Erythronate 4-phosphate (4per) dehydrogenase | 4-Phospho-D-erythronate + NAD+ ⇌ H+ + NADH + 2-Oxo-3-hydroxy-4-phosphobutanoate | cytosol | 1.1.1.290 | 1035191.3.peg.2620 or 1035191.3.peg.802 | -
OHPBAT: O-Phospho-4-hydroxy-L-threonine:2-oxoglutarate aminotransferase | L-glutamate(1-) + 2-Oxo-3-hydroxy-4-phosphobutanoate ⇌ 2-Oxoglutarate + O-Phospho-4-hydroxy-L-threonine | cytosol | 2.6.1.52 | 1035191.3.peg.1312 | -
4HTHRS: 4-Hydroxy-L-threonine synthase | H2O + O-Phospho-4-hydroxy-L-threonine → 4-Hydroxy-L-threonine + phosphate | cytosol | 4.2.3, 4.2.3.1 | g.29103.CDS.2983 | -
PDX5PS: Pyridoxine 5-phosphate synthase | 1-deoxy-D-xylulose 5-phosphate + NAD+ + O-Phospho-4-hydroxy-L-threonine → CO2 + 2 H2O + H+ + NADH + Pyridoxine 5-phosphate + phosphate | cytosol | - | 1035191.3.peg.2107 | -
PDX5PO: Pyridoxine 5-Phosphate Oxidase | O2 + Pyridoxine 5-phosphate → Hydrogen peroxide + Pyridoxal 5-phosphate | cytosol | - | g.29103.CDS.1697 | -
PDX5PO2: pyridoxine 5-phosphate oxidase (anaerboic | NAD+ + Pyridoxine 5-phosphate → H+ + NADH + Pyridoxal 5-phosphate | cytosol | - | 1035191.3.peg.1186 | -
PHTHRDH: NAD-dependent threonine 4-phosphate dehydrogenase | NAD+ + O-Phospho-4-hydroxy-L-threonine ⇌ 2-Amino-3-oxo-4-phosphonooxybutyrate + H+ + NADH | cytosol | - | g.29103.CDS.1837 or g.29103.CDS.1837 | -
AMOPBHL: 4-hydroxythreonine-4-phosphate dehydrogenase | 2-Amino-3-oxo-4-phosphonooxybutyrate + H+ → 3-Amino-2-oxopropyl phosphate + CO2 | cytosol | - | g.29103.CDS.1837 | -
PDX5PSYN: pyridoxine 5-phosphate synthase | 3-Amino-2-oxopropyl phosphate + 1-deoxy-D-xylulose 5-phosphate → 2 H2O + H+ + Pyridoxine 5-phosphate + phosphate | cytosol | - | g.29103.CDS.2239 | -
PYDAMK: Pyridoxamine Kinase | ATP + Pyridoxamine → ADP + H+ + Pyridoxamine 5-phosphate | cytosol | 2.7.1.35 | g.29103.CDS.179 or g.29103.CDS.2170 | -
PYAM5POr: Pyridoxamine 5-Phosphate Oxidase | H2O + O2 + Pyridoxamine 5-phosphate → Hydrogen peroxide + Ammonium + Pyridoxal 5-phosphate | cytosol | - | 1035191.3.peg.1186 | -
PYDXK: Pyridoxal Kinase | ATP + Pyridoxal → ADP + H+ + Pyridoxal 5-phosphate | cytosol | 2.7.1.35 | 1035191.3.peg.817 | -
PYDXNK: Pyridoxine Kinase | ATP + Pyridoxine → ADP + H+ + Pyridoxine 5-phosphate | cytosol | 2.7.1.35 | g.29103.CDS.179 or g.29103.CDS.2170 | -